Lactobacillus plantarum strain Nizo3400 (Tjmoutinho/Lactobacillus): Vitamin B6 metabolism
Organism: Lactiplantibacillus plantarum
7 reactions and 4 genes.
The model file names no subsystems; reactions are grouped by the subsystem or pathway that their identifiers have in BiGG, VMH, KEGG or MetaCyc, so a group may be only a fragment of its pathway.

- H2O + NAD + D-Erythrose4-phosphate → NADH + 2 H+ + 4-Phosphoerythronate in the cytosol. D-erythrose 4-phosphate:NAD+ oxidoreductase (EC 1.2.1.72), encoded by 1590_._222_._peg_._1212.
- ATP + Pyridoxal ⇌ ADP + Pyridoxal phosphate + H+ in the cytosol. ATP:pyridoxal 5'-phosphotransferase (EC 2.7.1.35), encoded by 1590_._222_._peg_._1083.
- H2O + 4-(Phosphonooxy)-threonine → Phosphate + 4-Hydroxy-L-threonine in the cytosol. O-Phospho-4-hydroxy-L-threonine phospho-lyase (adding water) (EC 4.2.3.1), encoded by 1590_._222_._peg_._3352.
- ATP + Pyridoxol ⇌ ADP + H+ + Pyridoxine phosphate in the cytosol. ATP:pyridoxine 5'-phosphotransferase (EC 2.7.1.-, 2.7.1.35), encoded by 1590_._222_._peg_._1083.
- ATP + PM ⇌ ADP + H+ + Pyridoxamine phosphate in the cytosol. ATP:pyridoxal 5'-phosphotransferase (EC 2.7.1.35), encoded by 1590_._222_._peg_._1083.
- 2-Oxoglutarate + 4-(Phosphonooxy)-threonine ⇌ L-Glutamate + 2-Oxo-3-hydroxy-4-phosphobutanoate in the cytosol. O-Phospho-4-hydroxy-L-threonine:2-oxoglutarate aminotransferase (EC 2.6.1.52), encoded by 1590_._222_._peg_._738.
- L-Glutamine + Glyceraldehyde3-phosphate + D-Ribulose5-phosphate → 3 H2O + Phosphate + Pyridoxal phosphate + L-Glutamate + H+ in the cytosol. Pyridoxal 5-phosphate synthase, no gene assigned.

Genes: 1590_._222_._peg_._1212, 1590_._222_._peg_._1083, 1590_._222_._peg_._3352, 1590_._222_._peg_._738